Sphingolipid metabolism in Eggerthella lenta (metagenomic species pangenome msp_0573)
Subsystem of Gut microbiome atlas model msp_0573, a genome-scale metabolic model of Eggerthella lenta (metagenomic species pangenome msp_0573). It holds 5 reactions.
The model file names no subsystems; reactions are grouped by the subsystem or pathway that their identifiers have in BiGG, VMH, KEGG or MetaCyc, so a group may be only a fragment of its pathway.

1. beta-D-Galactosyl-1,4-beta-D-glucosylceramide galactohydrolase (rxn02409), EC 3.2.1.23
   H2O + LacCer => beta D-Galactose + Glucocerebroside  (cytosol)

2. D-Glucosyl-N-acylsphingosine glucohydrolase (rxn01089), EC 3.2.1.45
   H2O + Glucocerebroside => D-Glucose + Ceramide  (cytosol)

3. Acylneuraminyl hydrolase (rxn02821), EC 3.2.1.18
   H2O + GM4 => Neu5Ac + Cerebroside  (cytosol)

4. beta-D-Galactosyl-1,4-beta-D-glucosylceramide galactohydrolase (rxn11567), EC 3.2.1.23
   H2O + LacCer => Galactose + Glucocerebroside  (cytosol)

5. Digalactosylceramide galactohydrolase (rxn11587), EC 3.2.1.22
   H2O + Digalactosylceramide => Galactose + Cerebroside  (cytosol)